Glycerophospholipid metabolism in Pseudomonas aeruginosa DQ8 (part 2 of 2)
Subsystem of AGORA2 Pseudomonas aeruginosa DQ8, a genome-scale metabolic model of Pseudomonas aeruginosa DQ8, version 2.01. It holds 194 reactions and 71 genes.
Reactions are grouped by the subsystem they have in other AGORA2 strains.

98. isotetradecanoyl-phosphatidate cytidylyltransferase (DASYNI14), EC 2.7.7.41
   CTP + H+ + 1,2-diisotetradecanoyl-sn-glycerol 3-phosphate (12-methyl-tridecanoyl, iso-C14) → CDP-1,2-diisotetradecanoylglycerol (12-methyl-tridecanoyl, iso-C14) + Diphosphate  (cytoplasm)
   Genes: B350_RS0105905 or WP_003089962.1 or WP_003092388.1 or B350_RS0128845
   MetaNetX MNXR80503

99. isotetradecanoyl-CDPdiacylglycerolsn-glycerol-3-phosphate 3-phosphatidyltransferase (PGSAI14), EC 2.7.8.5
   CDP-1,2-diisotetradecanoylglycerol (12-methyl-tridecanoyl, iso-C14) + Glycerol 3-phosphate → CMP + H+ + Phosphatidylglycerophosphate (12-methyltridecanoyl, iso-C14)  (cytoplasm)
   Genes: WP_003090349.1 or B350_RS0105930 or B350_RS0125930
   MetaNetX MNXR28718

100. isotetradecanoyl-Phosphatidylglycerophosphate phosphohydrolase (PGPPI14), EC 3.1.3.27
   H2O + Phosphatidylglycerophosphate (12-methyltridecanoyl, iso-C14) → Phosphatidylglycerol (12-methyltridecanoyl, iso-C14) + phosphate  (cytoplasm)
   Genes: WP_003093304.1 or B350_RS0129920
   MetaNetX MNXR28724

101. isotetradecanoyl-CDPdiacylglycerol-serine O-phosphatidyltransferase (PSSAI14), EC 2.7.8.8
   CDP-1,2-diisotetradecanoylglycerol (12-methyl-tridecanoyl, iso-C14) + L-serine → CMP + H+ + Phosphatidylserine (12-methyl-tridecanoyl, iso-C14)  (cytoplasm)
   Genes: B350_RS0109105
   MetaNetX MNXR28685

102. isotetradecanoyl-phosphatidylserine decarboxylase (PSDI14), EC 4.1.1.65
   H+ + Phosphatidylserine (12-methyl-tridecanoyl, iso-C14) → CO2 + Phosphatidylethanolamine (12-methyl-tridecanoyl, iso-C14)  (cytoplasm)
   Genes: B350_RS0127595
   MetaNetX MNXR28691

103. isopentadecanoyl-glycerol-3-phosphate O-acyltransferase (G3PATI15), EC 2.3.1.15
   Glycerol 3-phosphate + H+ + fa3coa,Iso-C15:0 CoA Isopentadecanoyl-CoA → 1-isopentadecanoyl-sn-glycerol 3-phosphate (13-methyl-tetradecanoyl, iso-C15) + CoA  (cytoplasm)
   Genes: B350_RS0128955 or WP_003085061.1 or (B350_RS0105590 and B350_RS0112825)
   MetaNetX MNXR28665

104. isopentadecanoyl-1-acylglycerol-3-phosphate O-acyltransferase (ACOAAGPATI15), EC 2.3.1.51
   1-isopentadecanoyl-sn-glycerol 3-phosphate (13-methyl-tetradecanoyl, iso-C15) + fa3coa,Iso-C15:0 CoA Isopentadecanoyl-CoA → CoA + H+ + 1,2-diisopentadecanoyl-sn-glycerol 3-phosphate (13-methyl-tetradecanoyl, iso-C15)  (cytoplasm)
   Genes: B350_RS0105910 or B350_RS0126565
   MetaNetX MNXR28674

105. isopentadecanoyl-phosphatidate cytidylyltransferase (DASYNI15), EC 2.7.7.41
   CTP + H+ + 1,2-diisopentadecanoyl-sn-glycerol 3-phosphate (13-methyl-tetradecanoyl, iso-C15) → CDP-1,2-diisopentadecanoylglycerol (13-methyl-tetradecanoyl, iso-C15) + Diphosphate  (cytoplasm)
   Genes: B350_RS0128845 or WP_003092388.1 or WP_003089962.1 or B350_RS0105905
   MetaNetX MNXR80504

106. isopentadecanoyl-CDPdiacylglycerolsn-glycerol-3-phosphate 3-phosphatidyltransferase (PGSAI15), EC 2.7.8.5
   CDP-1,2-diisopentadecanoylglycerol (13-methyl-tetradecanoyl, iso-C15) + Glycerol 3-phosphate → CMP + H+ + Phosphatidylglycerophosphate (13-methyltetradecanoyl, iso-C15)  (cytoplasm)
   Genes: B350_RS0125930 or WP_003090349.1 or B350_RS0105930
   MetaNetX MNXR28719

107. isopentadecanoyl-Phosphatidylglycerophosphate phosphohydrolase (PGPPI15), EC 3.1.3.27
   H2O + Phosphatidylglycerophosphate (13-methyltetradecanoyl, iso-C15) → Phosphatidylglycerol (13-methyltetradecanoyl, iso-C15) + phosphate  (cytoplasm)
   Genes: WP_003093304.1 or B350_RS0129920
   MetaNetX MNXR28725

108. isopentadecanoyl-CDPdiacylglycerol-serine O-phosphatidyltransferase (PSSAI15), EC 2.7.8.8
   CDP-1,2-diisopentadecanoylglycerol (13-methyl-tetradecanoyl, iso-C15) + L-serine → CMP + H+ + Phosphatidylserine (13-methyl-tetradecanoyl, iso-C15)  (cytoplasm)
   Genes: B350_RS0109105
   MetaNetX MNXR28686

109. isopentadecanoyl-phosphatidylserine decarboxylase (PSDI15), EC 4.1.1.65
   H+ + Phosphatidylserine (13-methyl-tetradecanoyl, iso-C15) → CO2 + Phosphatidylethanolamine (13-methyl-tetradecanoyl, iso-C15)  (cytoplasm)
   Genes: B350_RS0127595
   MetaNetX MNXR28692

110. isohexadecanoyl-glycerol-3-phosphate O-acyltransferase (G3PATI16), EC 2.3.1.15
   Glycerol 3-phosphate + H+ + fa6coa,Iso-C16:0 CoA Isohexadecanoyl-CoA → 1-isohexadecanoyl-sn-glycerol 3-phosphate (14-methyl-pentadecanoyl, iso-C16) + CoA  (cytoplasm)
   Genes: B350_RS0128955 or WP_003085061.1 or (B350_RS0112825 and B350_RS0105590)
   MetaNetX MNXR28667

111. isohexadecanoyl-1-acylglycerol-3-phosphate O-acyltransferase (ACOAAGPATI16), EC 2.3.1.51
   1-isohexadecanoyl-sn-glycerol 3-phosphate (14-methyl-pentadecanoyl, iso-C16) + fa6coa,Iso-C16:0 CoA Isohexadecanoyl-CoA → CoA + H+ + 1,2-diisohexadecanoyl-sn-glycerol 3-phosphate (14-methyl-pentadecanoyl, iso-C16)  (cytoplasm)
   Genes: B350_RS0105910 or B350_RS0126565
   MetaNetX MNXR28676

112. isohexadecanoyl-phosphatidate cytidylyltransferase (DASYNI16), EC 2.7.7.41
   CTP + H+ + 1,2-diisohexadecanoyl-sn-glycerol 3-phosphate (14-methyl-pentadecanoyl, iso-C16) → CDP-1,2-diisohexadecanoylglycerol (14-methyl-pentadecanoyl, iso-C16) + Diphosphate  (cytoplasm)
   Genes: B350_RS0128845 or B350_RS0105905 or WP_003092388.1 or WP_003089962.1
   MetaNetX MNXR80506

113. isohexadecanoyl-CDPdiacylglycerolsn-glycerol-3-phosphate 3-phosphatidyltransferase (PGSAI16), EC 2.7.8.5
   CDP-1,2-diisohexadecanoylglycerol (14-methyl-pentadecanoyl, iso-C16) + Glycerol 3-phosphate → CMP + H+ + Phosphatidylglycerophosphate (14-methylpentadecanoyl, iso-C16)  (cytoplasm)
   Genes: B350_RS0105930 or WP_003090349.1 or B350_RS0125930
   MetaNetX MNXR28721

114. isohexadecanoyl-Phosphatidylglycerophosphate phosphohydrolase (PGPPI16), EC 3.1.3.27
   H2O + Phosphatidylglycerophosphate (14-methylpentadecanoyl, iso-C16) → Phosphatidylglycerol (14-methylpentadecanoyl, iso-C16) + phosphate  (cytoplasm)
   Genes: B350_RS0129920 or WP_003093304.1
   MetaNetX MNXR28727

115. isohexadecanoyl-CDPdiacylglycerol-serine O-phosphatidyltransferase (PSSAI16), EC 2.7.8.8
   CDP-1,2-diisohexadecanoylglycerol (14-methyl-pentadecanoyl, iso-C16) + L-serine → CMP + H+ + Phosphatidylserine (14-methyl-pentadecanoyl, iso-C16)  (cytoplasm)
   Genes: B350_RS0109105
   MetaNetX MNXR28688

116. isohexadecanoyl-phosphatidylserine decarboxylase (PSDI16), EC 4.1.1.65
   H+ + Phosphatidylserine (14-methyl-pentadecanoyl, iso-C16) → CO2 + Phosphatidylethanolamine (14-methyl-pentadecanoyl, iso-C16)  (cytoplasm)
   Genes: B350_RS0127595
   MetaNetX MNXR28694

117. isoheptadecanoyl-glycerol-3-phosphate O-acyltransferase (G3PATI17), EC 2.3.1.15
   Glycerol 3-phosphate + fa11coa, Iso-C17:0 CoA Isoheptadecanoyl-CoA → 1-isoheptadecanoyl-sn-glycerol 3-phosphate (15-methyl-hexadecanoyl, iso-C17) + CoA  (cytoplasm)
   Genes: WP_003085061.1 or B350_RS0128955 or (B350_RS0112825 and B350_RS0105590)
   MetaNetX MNXR28662

118. isoheptadecanoyl-1-acylglycerol-3-phosphate O-acyltransferase (ACOAAGPATI17), EC 2.3.1.51
   1-isoheptadecanoyl-sn-glycerol 3-phosphate (15-methyl-hexadecanoyl, iso-C17) + fa11coa, Iso-C17:0 CoA Isoheptadecanoyl-CoA → CoA + 1,2-diisoheptadecanoyl-sn-glycerol 3-phosphate (15-methyl-hexadecanoyl, iso-C17)  (cytoplasm)
   Genes: B350_RS0105910 or B350_RS0126565
   MetaNetX MNXR28672

119. isoheptadecanoyl-phosphatidate cytidylyltransferase (DASYNI17), EC 2.7.7.41
   CTP + H+ + 1,2-diisoheptadecanoyl-sn-glycerol 3-phosphate (15-methyl-hexadecanoyl, iso-C17) → CDP-1,2-diisoheptadecanoylglycerol (15-methyl-hexadecanoyl, iso-C17) + Diphosphate  (cytoplasm)
   Genes: B350_RS0105905 or WP_003089962.1 or WP_003092388.1 or B350_RS0128845
   MetaNetX MNXR80501

120. isoheptadecanoyl-CDPdiacylglycerolsn-glycerol-3-phosphate 3-phosphatidyltransferase (PGSAI17), EC 2.7.8.5
   CDP-1,2-diisoheptadecanoylglycerol (15-methyl-hexadecanoyl, iso-C17) + Glycerol 3-phosphate → CMP + H+ + Phosphatidylglycerophosphate (15-methyl-hexadecanoyl, iso-C17)  (cytoplasm)
   Genes: B350_RS0125930 or B350_RS0105930 or WP_003090349.1
   MetaNetX MNXR28716

121. isoheptadecanoyl-Phosphatidylglycerophosphate phosphohydrolase (PGPPI17), EC 3.1.3.27
   H2O + Phosphatidylglycerophosphate (15-methyl-hexadecanoyl, iso-C17) → Phosphatidylglycerol (15-methyl-hexadecanoyl, iso-C17) + phosphate  (cytoplasm)
   Genes: B350_RS0129920 or WP_003093304.1
   MetaNetX MNXR28722

122. isoheptadecanoyl-CDPdiacylglycerol-serine O-phosphatidyltransferase (PSSAI17), EC 2.7.8.8
   CDP-1,2-diisoheptadecanoylglycerol (15-methyl-hexadecanoyl, iso-C17) + L-serine → CMP + H+ + Phosphatidylserine (15-methyl-hexadecanoyl, iso-C17)  (cytoplasm)
   Genes: B350_RS0109105
   MetaNetX MNXR28683

123. isoheptadecanoyl-phosphatidylserine decarboxylase (PSDI17), EC 4.1.1.65
   H+ + Phosphatidylserine (15-methyl-hexadecanoyl, iso-C17) → CO2 + Phosphatidylethanolamine (15-methyl-hexadecanoyl, iso-C17)  (cytoplasm)
   Genes: B350_RS0127595
   MetaNetX MNXR28689

124. Glycerol-3-Phosphate Dehydrogenase (NAD) (G3PD1), EC 1.1.1.94
   Glycerol 3-phosphate + NAD+ ⇌ Dihydroxyacetone phosphate + H+ + NADH  (cytoplasm)
   Genes: B350_RS0123220 or B350_RS0123220
   MetaNetX MNXR2438

125. Alkaline Phosphatase (ALKP), EC 3.1.3.1
   Dihydroxyacetone phosphate + H2O → glycerone + phosphate  (cytoplasm)
   Genes: B350_RS0118255 or WP_019396313.1 or WP_019396151.1
   MetaNetX MNXR662

126. glycerol-3-phosphate dehydrogenase (NADP) (G3PD2), EC 1.1.1.94
   Glycerol 3-phosphate + NADP+ → Dihydroxyacetone phosphate + H+ + NADPH  (cytoplasm)
   Genes: B350_RS0123220 or B350_RS0123220
   Rhea 11099; KEGG R00844; MetaNetX MNXR99877

127. glycerol-3-phosphate dehydrogenase (ubiquinone-8) (G3PD5), EC 1.1.99.5
   Glycerol 3-phosphate + Ubiquinone-8 → Dihydroxyacetone phosphate + Ubiquinol-8  (cytoplasm)
   Genes: WP_003098460.1 or B350_RS0109470
   MetaNetX MNXR69074

128. glycerol-3-phosphate dehydrogenase (menaquinone-8) (G3PD6), EC 1.1.99.5
   Glycerol 3-phosphate + Menaquinone 8 → Dihydroxyacetone phosphate + Menaquinol 8  (cytoplasm)
   Genes: B350_RS0102300 or B350_RS0105860
   MetaNetX MNXR26706

129. glycerol-3-phosphate dehydrogenase (demethylmenaquinone-8) (G3PD7), EC 1.1.99.5
   2-Demethylmenaquinone 8 + Glycerol 3-phosphate → 2-Demethylmenaquinol 8 + Dihydroxyacetone phosphate  (cytoplasm)
   Genes: B350_RS0105860 or B350_RS0102300
   MetaNetX MNXR69075

130. glycerol 3 phosphate dehydrogenase FAD irreversible (G3PD8i)
   FAD + Glycerol 3-phosphate → Dihydroxyacetone phosphate + FADH2  (cytoplasm)
   Genes: B350_RS0105860 or B350_RS0102300 or B350_RS0109470 or WP_003098460.1

131. Phosphatidylserine syntase (n-C14:0) (PSSA140), EC 2.7.8.8
   CDP-1,2-ditetradecanoylglycerol + L-serine → CMP + H+ + phosphatidylserine (ditetradecanoyl, n-C14:0)  (cytoplasm)
   Genes: B350_RS0109105
   MetaNetX MNXR69813

132. Phosphatidylserine decarboxylase (n-C14:0) (PSD140), EC 4.1.1.65
   H+ + phosphatidylserine (ditetradecanoyl, n-C14:0) → CO2 + phosphatidylethanolamine (ditetradecanoyl, n-C14:0)  (cytoplasm)
   Genes: B350_RS0127595
   MetaNetX MNXR69802

133. N-Acyl-L-amino-acid amidohydrolase (ALAAH)
   N-Acyl-L-amino acid + H2O ⇌ R total + H+ + L-2-Amino acid  (cytoplasm)
   Genes: WP_003082377.1

134. 6-carboxyhexanoate-CoA ligase (CHCOAL), EC 6.2.1.14
   ATP + CoA + Pimelate → AMP + Pimeloyl-CoA + Diphosphate  (cytoplasm)
   MetaNetX MNXR1141

135. diacylglycerol kinase (n-C12:0) (DAGK120), EC 2.7.1.107
   1,2-Diacyl-sn-glycerol (didodecanoyl, n-C12:0) + ATP → ADP + H+ + 1,2-didodecanoyl-sn-glycerol 3-phosphate  (cytoplasm)
   Genes: B350_RS0125365 or WP_003092226.1
   MetaNetX MNXR94179

136. diacylglycerol kinase (n-C14:0) (DAGK140), EC 2.7.1.107
   1,2-Diacyl-sn-glycerol (ditetradecanoyl, n-C14:0) + ATP → ADP + H+ + 1,2-ditetradecanoyl-sn-glycerol 3-phosphate  (cytoplasm)
   Genes: B350_RS0125365 or WP_003092226.1
   MetaNetX MNXR94180

137. diacylglycerol kinase (n-C14:1) (DAGK141), EC 2.7.1.107
   1,2-Diacyl-sn-glycerol (ditetradec-7-enoyl, n-C14:1) + ATP → ADP + H+ + 1,2-ditetradec-7-enoyl-sn-glycerol 3-phosphate  (cytoplasm)
   Genes: B350_RS0125365 or WP_003092226.1
   MetaNetX MNXR94181

138. diacylglycerol kinase (n-C16:0) (DAGK160), EC 2.7.1.107
   1,2-Diacyl-sn-glycerol (dihexadecanoyl, n-C16:0) + ATP → ADP + H+ + 1,2-dihexadecanoyl-sn-glycerol 3-phosphate  (cytoplasm)
   Genes: B350_RS0125365 or WP_003092226.1
   MetaNetX MNXR82117

139. diacylglycerol kinase (n-C16:1) (DAGK161), EC 2.7.1.107
   1,2-Diacyl-sn-glycerol (dihexadec-9-enoyl, n-C16:1) + ATP → ADP + H+ + 1,2-dihexadec-9-enoyl-sn-glycerol 3-phosphate  (cytoplasm)
   Genes: WP_003092226.1 or B350_RS0125365
   MetaNetX MNXR94182

140. diacylglycerol kinase (n-C18:0) (DAGK180), EC 2.7.1.107
   1,2-Diacyl-sn-glycerol (dioctadecanoyl, n-C18:0) + ATP → ADP + H+ + 1,2-dioctadecanoyl-sn-glycerol 3-phosphate  (cytoplasm)
   Genes: B350_RS0125365 or WP_003092226.1
   MetaNetX MNXR94183

141. diacylglycerol kinase (n-C18:1) (DAGK181), EC 2.7.1.107
   1,2-Diacyl-sn-glycerol (dioctadec-11-enoyl, n-C18:1) + ATP → ADP + H+ + 1,2-dioctadec-11-enoyl-sn-glycerol 3-phosphate  (cytoplasm)
   Genes: B350_RS0125365 or WP_003092226.1
   MetaNetX MNXR94184

142. Ethanolamine-Phosphate Cytidylyltransferase (EPCTX), EC 2.7.7.14
   (2-Aminoethyl)phosphonate + CTP + H+ → CMP-2-aminoethylphosphonate + Diphosphate  (cytoplasm)
   Genes: B350_RS0127390 or B350_RS0129475

143. Glycerophosphodiester Phosphodiesterase (Glycerophosphocholine) (GPDDA1), EC 3.1.4.2, 3.1.4.46
   sn-Glycero-3-phosphocholine + H2O → Choline + Glycerol 3-phosphate + H+  (cytoplasm)
   Genes: WP_003115005.1 or B350_RS0111970 or WP_003163030.1 or B350_RS0101530 or B350_RS0110795 or B350_RS0102980 or WP_003102904.1
   Rhea 16064; KEGG R01030; MetaNetX MNXR100410

144. Choline dehydrogenase (NADP) (CHOLDH)
   Choline + NADP+ ⇌ betaine aldehyde + H+ + NADPH  (cytoplasm)
   Genes: WP_019396072.1 or B350_RS0129315 or B350_RS0107530 or B350_RS0130615 or WP_003145457.1 or B350_RS0131660 or WP_003113628.1 or B350_RS0114100 or B350_RS0101960

145. Phosphatidylcholine:Sterol O-Acyltransferase (HMR_0634), EC 2.3.1.43
   cholesterol + Phosphatidylcholine → lysophosphatidylcholine + cholesterol ester  (cytoplasm)
   Genes: WP_003084826.1 or B350_RS0121590
   Rhea 21207; KEGG R02114

146. Lysolecithin 2,3-acylmutase (LPCHOL23AM)
   2-Acyl-Sn-Glycero-3-Phosphocholine ⇌ lysophosphatidylcholine  (cytoplasm)
   Genes: WP_003116076.1 or B350_RS0109310

147. anteisoheptadecanoyl-Diacylglycerol kinase (IAHDGK), EC 2.7.1.107
   1,2-Dianteisoheptadecanoyl-sn-glycerol + ATP → ADP + H+ + 1,2-dianteisoheptadecanoyl-sn-glycerol 3-phosphate (14-methyl-hexadecanoyl, anteiso-C17)  (cytoplasm)
   Genes: WP_003092226.1 or B350_RS0125365
   MetaNetX MNXR28711

148. anteisopentadecanoyl-Diacylglycerol kinase (IAPDGK), EC 2.7.1.107
   1,2-Dianteisopentadecanoyl-sn-glycerol + ATP → ADP + H+ + 1,2-dianteisopentadecanoyl-sn-glycerol 3-phosphate (12-methyl-tetradecanoyl, anteiso-C15)  (cytoplasm)
   Genes: WP_003092226.1 or B350_RS0125365
   MetaNetX MNXR28714

149. isoheptadecanoyl-Diacylglycerol kinase (IHDGK), EC 2.7.1.107
   1,2-Diisoheptadecanoyl-sn-glycerol + ATP → ADP + H+ + 1,2-diisoheptadecanoyl-sn-glycerol 3-phosphate (15-methyl-hexadecanoyl, iso-C17)  (cytoplasm)
   Genes: B350_RS0125365 or WP_003092226.1
   MetaNetX MNXR28710

150. isohexadecanoyl-Diacylglycerol kinase (IHXDGK), EC 2.7.1.107
   1,2-Diisohexadecanoyl-sn-glycerol + ATP → ADP + H+ + 1,2-diisohexadecanoyl-sn-glycerol 3-phosphate (14-methyl-pentadecanoyl, iso-C16)  (cytoplasm)
   Genes: B350_RS0125365 or WP_003092226.1
   MetaNetX MNXR28715

151. isopentadecanoyl-Diacylglycerol kinase (IPDGK), EC 2.7.1.107
   1,2-Diisopentadecanoyl-sn-glycerol + ATP → ADP + H+ + 1,2-diisopentadecanoyl-sn-glycerol 3-phosphate (13-methyl-tetradecanoyl, iso-C15)  (cytoplasm)
   Genes: B350_RS0125365 or WP_003092226.1
   MetaNetX MNXR28713

152. isotetradecanoyl-Diacylglycerol kinase (ITDGK), EC 2.7.1.107
   1,2-Diisotetradecanoyl-sn-glycerol + ATP → ADP + H+ + 1,2-diisotetradecanoyl-sn-glycerol 3-phosphate (12-methyl-tridecanoyl, iso-C14)  (cytoplasm)
   Genes: B350_RS0125365 or WP_003092226.1
   MetaNetX MNXR28712

153. Lysophospholipase L1 (2-acylglycerophosphoethanolamine, n-C12:0) (LPLIPAL1E120), EC 3.1.1.5
   1-Acyl-sn-glycero-3-phosphoethanolamine (n-C12:0) + H2O → laurate + sn-Glycero-3-phosphoethanolamine + H+  (cytoplasm)
   Genes: B350_RS0116470 or WP_019395975.1 or B350_RS0118280
   MetaNetX MNXR94194

154. Glycerophosphodiester phosphodiesterase (Glycerophosphoethanolamine) (GPDDA2), EC 3.1.4.46
   sn-Glycero-3-phosphoethanolamine + H2O → Ethanolamine + Glycerol 3-phosphate + H+  (cytoplasm)
   Genes: B350_RS0110795 or WP_003163030.1 or B350_RS0111970 or B350_RS0101530 or WP_003115005.1 or WP_003102904.1 or B350_RS0102980
   MetaNetX MNXR2803

155. Lysophospholipase L1 (2-acylglycerophosphoethanolamine, n-C14:0) (LPLIPAL1E140), EC 3.1.1.5
   1-Acyl-sn-glycero-3-phosphoethanolamine (n-C14:0) + H2O → sn-Glycero-3-phosphoethanolamine + H+ + tetradecanoate (n-C14:0)  (cytoplasm)
   Genes: B350_RS0118280 or WP_019395975.1 or B350_RS0116470
   MetaNetX MNXR3277

156. Lysophospholipase L1 (2-acylglycerophosphoethanolamine, n-C14:1) (LPLIPAL1E141), EC 3.1.1.5
   1-Acyl-sn-glycero-3-phosphoethanolamine (n-C14:1) + H2O → sn-Glycero-3-phosphoethanolamine + H+ + tetradecenoate (n-C14:1)  (cytoplasm)
   Genes: B350_RS0116470 or B350_RS0118280 or WP_019395975.1
   MetaNetX MNXR94195

157. Lysophospholipase L1 (2-acylglycerophosphoethanolamine, n-C16:0) (LPLIPAL1E160), EC 3.1.1.5
   1-Acyl-sn-glycero-3-phosphoethanolamine (n-C16:0) + H2O → sn-Glycero-3-phosphoethanolamine + H+ + Hexadecanoate (n-C16:0)  (cytoplasm)
   Genes: B350_RS0116470 or WP_019395975.1 or B350_RS0118280
   MetaNetX MNXR3279

158. Lysophospholipase L1 (2-acylglycerophosphoethanolamine, n-C16:1) (LPLIPAL1E161), EC 3.1.1.5
   1-Acyl-sn-glycero-3-phosphoethanolamine (n-C16:1) + H2O → sn-Glycero-3-phosphoethanolamine + H+ + Hexadecenoate (n-C16:1)  (cytoplasm)
   Genes: WP_019395975.1 or B350_RS0118280 or B350_RS0116470
   MetaNetX MNXR94196

159. Lysophospholipase L1 (2-acylglycerophosphoethanolamine, n-C18:0) (LPLIPAL1E180), EC 3.1.1.5
   1-Acyl-sn-glycero-3-phosphoethanolamine (n-C18:0) + H2O → sn-Glycero-3-phosphoethanolamine + H+ + octadecanoate (n-C18:0)  (cytoplasm)
   Genes: B350_RS0116470 or WP_019395975.1 or B350_RS0118280
   MetaNetX MNXR80382

160. Lysophospholipase L1 (2-acylglycerophosphoethanolamine, n-C18:1) (LPLIPAL1E181), EC 3.1.1.5
   1-Acyl-sn-glycero-3-phosphoethanolamine (n-C18:1) + H2O → sn-Glycero-3-phosphoethanolamine + H+ + octadecenoate (n-C18:1)  (cytoplasm)
   Genes: B350_RS0116470 or B350_RS0118280 or WP_019395975.1
   MetaNetX MNXR80383

161. Lysophospholipase L1 (2-acylglycerophosphoglycerol, n-C12:0) (LPLIPAL1G120), EC 3.1.1.5
   1-Acyl-sn-glycero-3-phosphoglycerol (n-C12:0) + H2O → laurate + Glycerophosphoglycerol + H+  (cytoplasm)
   Genes: B350_RS0116470 or WP_019395975.1 or B350_RS0118280
   MetaNetX MNXR94197

162. Glycerophosphodiester phosphodiesterase (Glycerophosphoglycerol) (GPDDA4), EC 3.1.4.46
   Glycerophosphoglycerol + H2O → Glycerol 3-phosphate + Glycerol + H+  (cytoplasm)
   Genes: WP_003163030.1 or B350_RS0101530 or B350_RS0111970 or WP_003115005.1 or B350_RS0110795 or B350_RS0102980 or WP_003102904.1
   MetaNetX MNXR69183

163. Lysophospholipase L1 (2-acylglycerophosphoglycerol, n-C14:0) (LPLIPAL1G140), EC 3.1.1.5
   1-Acyl-sn-glycero-3-phosphoglycerol (n-C14:0) + H2O → Glycerophosphoglycerol + H+ + tetradecanoate (n-C14:0)  (cytoplasm)
   Genes: WP_019395975.1 or B350_RS0118280 or B350_RS0116470
   MetaNetX MNXR94198

164. Lysophospholipase L1 (2-acylglycerophosphoglycerol, n-C14:1) (LPLIPAL1G141), EC 3.1.1.5
   1-Acyl-sn-glycero-3-phosphoglycerol (n-C14:1) + H2O → Glycerophosphoglycerol + H+ + tetradecenoate (n-C14:1)  (cytoplasm)
   Genes: B350_RS0116470 or B350_RS0118280 or WP_019395975.1
   MetaNetX MNXR94199

165. Lysophospholipase L1 (2-acylglycerophosphoglycerol, n-C16:0) (LPLIPAL1G160), EC 3.1.1.5
   1-Acyl-sn-glycero-3-phosphoglycerol (n-C16:0) + H2O → Glycerophosphoglycerol + H+ + Hexadecanoate (n-C16:0)  (cytoplasm)
   Genes: B350_RS0116470 or WP_019395975.1 or B350_RS0118280
   MetaNetX MNXR94200

166. Lysophospholipase L1 (2-acylglycerophosphoglycerol, n-C16:1) (LPLIPAL1G161), EC 3.1.1.5
   1-Acyl-sn-glycero-3-phosphoglycerol (n-C16:1) + H2O → Glycerophosphoglycerol + H+ + Hexadecenoate (n-C16:1)  (cytoplasm)
   Genes: B350_RS0118280 or WP_019395975.1 or B350_RS0116470
   MetaNetX MNXR94201

167. Lysophospholipase L1 (2-acylglycerophosphoglycerol, n-C18:0) (LPLIPAL1G180), EC 3.1.1.5
   1-Acyl-sn-glycero-3-phosphoglycerol (n-C18:0) + H2O → Glycerophosphoglycerol + H+ + octadecanoate (n-C18:0)  (cytoplasm)
   Genes: B350_RS0116470 or B350_RS0118280 or WP_019395975.1
   MetaNetX MNXR94202

168. Lysophospholipase L1 (2-acylglycerophosphoglycerol, n-C18:1) (LPLIPAL1G181), EC 3.1.1.5
   1-Acyl-sn-glycero-3-phosphoglycerol (n-C18:1) + H2O → Glycerophosphoglycerol + H+ + octadecenoate (n-C18:1)  (cytoplasm)
   Genes: WP_019395975.1 or B350_RS0118280 or B350_RS0116470
   MetaNetX MNXR69346

169. Lysophospholipase L2 (2-acylglycerophosphotidate, n-C12:0) (LPLIPAL2A120), EC 3.1.1.5
   2-dodecanoyl-sn-glycerol 3-phosphate + H2O → laurate + Glycerol 3-phosphate + 2 H+  (cytoplasm)
   Genes: B350_RS0116470 or WP_019395975.1 or B350_RS0118280
   MetaNetX MNXR69347

170. Lysophospholipase L2 (2-acylglycerophosphotidate, n-C14:0) (LPLIPAL2A140), EC 3.1.1.5
   2-tetradecanoyl-sn-glycerol 3-phosphate + H2O → Glycerol 3-phosphate + 2 H+ + tetradecanoate (n-C14:0)  (cytoplasm)
   Genes: B350_RS0116470 or B350_RS0118280 or WP_019395975.1
   MetaNetX MNXR69348

171. Lysophospholipase L2 (2-acylglycerophosphotidate, n-C14:1) (LPLIPAL2A141), EC 3.1.1.5
   2-tetradec-7-enoyl-sn-glycerol 3-phosphate + H2O → Glycerol 3-phosphate + 2 H+ + tetradecenoate (n-C14:1)  (cytoplasm)
   Genes: B350_RS0118280 or WP_019395975.1 or B350_RS0116470
   MetaNetX MNXR69349

172. Lysophospholipase L2 (2-acylglycerophosphotidate, n-C16:0) (LPLIPAL2A160), EC 3.1.1.5
   2-hexadecanoyl-sn-glycerol 3-phosphate + H2O → Glycerol 3-phosphate + 2 H+ + Hexadecanoate (n-C16:0)  (cytoplasm)
   Genes: WP_019395975.1 or B350_RS0118280 or B350_RS0116470
   MetaNetX MNXR83224

173. Lysophospholipase L2 (2-acylglycerophosphotidate, n-C16:1) (LPLIPAL2A161), EC 3.1.1.5
   2-hexadec-9-enoyl-sn-glycerol 3-phosphate + H2O → Glycerol 3-phosphate + 2 H+ + Hexadecenoate (n-C16:1)  (cytoplasm)
   Genes: B350_RS0116470 or B350_RS0118280 or WP_019395975.1
   MetaNetX MNXR80385

174. Lysophospholipase L2 (2-acylglycerophosphotidate, n-C18:0) (LPLIPAL2A180), EC 3.1.1.5
   2-octadecanoyl-sn-glycerol 3-phosphate + H2O → Glycerol 3-phosphate + 2 H+ + octadecanoate (n-C18:0)  (cytoplasm)
   Genes: B350_RS0118280 or WP_019395975.1 or B350_RS0116470
   MetaNetX MNXR83225

175. Lysophospholipase L2 (2-acylglycerophosphotidate, n-C18:1) (LPLIPAL2A181), EC 3.1.1.5
   2-octadec-11-enoyl-sn-glycerol 3-phosphate + H2O → Glycerol 3-phosphate + 2 H+ + octadecenoate (n-C18:1)  (cytoplasm)
   Genes: B350_RS0116470 or WP_019395975.1 or B350_RS0118280
   MetaNetX MNXR69352

176. Lysophospholipase L2 (2-acylglycerophosphoethanolamine, n-C12:0) (LPLIPAL2E120), EC 3.1.1.5
   2-Acyl-sn-glycero-3-phosphoethanolamine (n-C12:0) + H2O → laurate + sn-Glycero-3-phosphoethanolamine + H+  (cytoplasm)
   Genes: B350_RS0116470 or B350_RS0118280 or WP_019395975.1
   MetaNetX MNXR94217

177. Lysophospholipase L2 (2-acylglycerophosphoethanolamine, n-C14:0) (LPLIPAL2E140), EC 3.1.1.5
   2-Acyl-sn-glycero-3-phosphoethanolamine (n-C14:0) + H2O → sn-Glycero-3-phosphoethanolamine + H+ + tetradecanoate (n-C14:0)  (cytoplasm)
   Genes: B350_RS0116470 or WP_019395975.1 or B350_RS0118280
   MetaNetX MNXR3312

178. Lysophospholipase L2 (2-acylglycerophosphoethanolamine, n-C14:1) (LPLIPAL2E141), EC 3.1.1.5
   2-Acyl-sn-glycero-3-phosphoethanolamine (n-C14:1) + H2O → sn-Glycero-3-phosphoethanolamine + H+ + tetradecenoate (n-C14:1)  (cytoplasm)
   Genes: B350_RS0118280 or WP_019395975.1 or B350_RS0116470
   MetaNetX MNXR94218

179. Lysophospholipase L2 (2-acylglycerophosphoethanolamine, n-C16:0) (LPLIPAL2E160), EC 3.1.1.5
   2-Acyl-sn-glycero-3-phosphoethanolamine (n-C16:0) + H2O → sn-Glycero-3-phosphoethanolamine + H+ + Hexadecanoate (n-C16:0)  (cytoplasm)
   Genes: WP_019395975.1 or B350_RS0118280 or B350_RS0116470
   MetaNetX MNXR69370

180. Lysophospholipase L2 (2-acylglycerophosphoethanolamine, n-C16:1) (LPLIPAL2E161), EC 3.1.1.5
   2-Acyl-sn-glycero-3-phosphoethanolamine (n-C16:1) + H2O → sn-Glycero-3-phosphoethanolamine + H+ + Hexadecenoate (n-C16:1)  (cytoplasm)
   Genes: B350_RS0118280 or WP_019395975.1 or B350_RS0116470
   MetaNetX MNXR94219

181. Lysophospholipase L2 (2-acylglycerophosphoethanolamine, n-C18:0) (LPLIPAL2E180), EC 3.1.1.5
   2-Acyl-sn-glycero-3-phosphoethanolamine (n-C18:0) + H2O → sn-Glycero-3-phosphoethanolamine + H+ + octadecanoate (n-C18:0)  (cytoplasm)
   Genes: B350_RS0118280 or WP_019395975.1 or B350_RS0116470
   MetaNetX MNXR69371

182. Lysophospholipase L2 (2-acylglycerophosphoethanolamine, n-C18:1) (LPLIPAL2E181), EC 3.1.1.5
   2-Acyl-sn-glycero-3-phosphoethanolamine (n-C18:1) + H2O → sn-Glycero-3-phosphoethanolamine + H+ + octadecenoate (n-C18:1)  (cytoplasm)
   Genes: B350_RS0116470 or B350_RS0118280 or WP_019395975.1
   MetaNetX MNXR94220

183. Lysophospholipase L2 (2-acylglycerophosphoglycerol, n-C12:0) (LPLIPAL2G120), EC 3.1.1.5
   2-Acyl-sn-glycero-3-phosphoglycerol (n-C12:0) + H2O → laurate + Glycerophosphoglycerol + H+  (cytoplasm)
   Genes: B350_RS0116470 or WP_019395975.1 or B350_RS0118280
   MetaNetX MNXR94221

184. Lysophospholipase L2 (2-acylglycerophosphoglycerol, n-C14:0) (LPLIPAL2G140), EC 3.1.1.5
   2-Acyl-sn-glycero-3-phosphoglycerol (n-C14:0) + H2O → Glycerophosphoglycerol + H+ + tetradecanoate (n-C14:0)  (cytoplasm)
   Genes: B350_RS0116470 or WP_019395975.1 or B350_RS0118280
   MetaNetX MNXR94222

185. Lysophospholipase L2 (2-acylglycerophosphoglycerol, n-C14:1) (LPLIPAL2G141), EC 3.1.1.5
   2-Acyl-sn-glycero-3-phosphoglycerol (n-C14:1) + H2O → Glycerophosphoglycerol + H+ + tetradecenoate (n-C14:1)  (cytoplasm)
   Genes: B350_RS0116470 or B350_RS0118280 or WP_019395975.1
   MetaNetX MNXR94223

186. Lysophospholipase L2 (2-acylglycerophosphoglycerol, n-C16:0) (LPLIPAL2G160), EC 3.1.1.5
   2-Acyl-sn-glycero-3-phosphoglycerol (n-C16:0) + H2O → Glycerophosphoglycerol + H+ + Hexadecanoate (n-C16:0)  (cytoplasm)
   Genes: B350_RS0116470 or B350_RS0118280 or WP_019395975.1
   MetaNetX MNXR94224

187. Lysophospholipase L2 (2-acylglycerophosphoglycerol, n-C16:1) (LPLIPAL2G161), EC 3.1.1.5
   2-Acyl-sn-glycero-3-phosphoglycerol (n-C16:1) + H2O → Glycerophosphoglycerol + H+ + Hexadecenoate (n-C16:1)  (cytoplasm)
   Genes: B350_RS0116470 or B350_RS0118280 or WP_019395975.1
   MetaNetX MNXR94225

188. Lysophospholipase L2 (2-acylglycerophosphoglycerol, n-C18:0) (LPLIPAL2G180), EC 3.1.1.5
   2-Acyl-sn-glycero-3-phosphoglycerol (n-C18:0) + H2O → Glycerophosphoglycerol + H+ + octadecanoate (n-C18:0)  (cytoplasm)
   Genes: B350_RS0116470 or B350_RS0118280 or WP_019395975.1
   MetaNetX MNXR94226

189. Lysophospholipase L2 (2-acylglycerophosphoglycerol, n-C18:1) (LPLIPAL2G181), EC 3.1.1.5
   2-Acyl-sn-glycero-3-phosphoglycerol (n-C18:1) + H2O → Glycerophosphoglycerol + H+ + octadecenoate (n-C18:1)  (cytoplasm)
   Genes: WP_019395975.1 or B350_RS0118280 or B350_RS0116470
   MetaNetX MNXR94227

190. Serine-phosphoethanolamine ethanolaminephosphohydrolase (SERPEAPH)
   H2O + Serine phosphoethanolamine ⇌ O-phosphonatoethanaminium(1-) + H+ + L-serine  (cytoplasm)
   Genes: B350_RS0127655

191. Phosphoethanolamine Cytidyltransferase (PETHCT), EC 2.7.7.14
   CTP + O-phosphonatoethanaminium(1-) + H+ → CDP-ethanolamine(1-) + Diphosphate  (cytoplasm)
   Genes: B350_RS0129475 or B350_RS0127390
   Rhea 24595; KEGG R02038; MetaNetX MNXR102498

192. Alkyl Acylglycerol Phosphoethanolamine Transferase (AGLPET)
   1-alkyl 2-acylglycerol + CDP-ethanolamine(1-) + H+ → 1-alkyl 2-acylglycerol 3-phosphoethanolamine + CMP + H2O  (cytoplasm)
   Genes: B350_RS0120480 or WP_003094129.1

193. S-Adenosyl-L-Methionine:Ethanolamine-Phosphate N-Methyltransferase (r0480), EC 2.1.1.103
   S-Adenosyl-L-methionine + O-phosphonatoethanaminium(1-) ⇌ N-methylethanolaminium phosphate(1-) + S-Adenosyl-L-homocysteine + H+  (cytoplasm)
   Genes: WP_003113243.1
   KEGG R02037; MetaNetX MNXR105345

194. CTP:N-methylethanolamine-phosphate cytidylyltransferase (MEAPCT)
   N-methylethanolaminium phosphate(1-) + CTP + H+ ⇌ CDP-N-methylethanolamine + Diphosphate  (cytoplasm)
   Genes: WP_003092359.1 or B350_RS0102035